2702.166 (emmamglass/bacterialvaginosis_interactions): Tyrosine metabolism
Organism: Gardnerella vaginalis
5 reactions and 5 genes.
The model file names no subsystems; reactions are grouped by the subsystem or pathway that their identifiers have in BiGG, VMH, KEGG or MetaCyc, so a group may be only a fragment of its pathway.
Identifiers like sye:Syncc9902_1470 are KEGG genes, often of other species, which seem to stand in for this genome's matching genes.

1. 3-(4-Hydroxyphenyl)pyruvate keto-enol-isomerase (rxn02397_c), EC 5.3.2.1
   p-hydroxyphenylpyruvate → 4-Hydroxy-enol-phenylpyruvate  (cytosol)
   Genes: sye:Syncc9902_1470

2. 3,4-Dihydroxyphenylglycolaldehyde Reductase (rxn38318_c), EC 1.1.1.1
   3,4-Dihydroxymandelaldehyde + NADH + H+ ⇌ 3,4-Dihydroxyphenylethyleneglycol + NAD  (cytosol)
   Genes: gvh:HMPREF9231_0240 or gvg:HMPREF0421_20841

3. 3,4-Dihydroxy-L-Phenylalanine:Oxygen 4,5-Oxidoreductase (Recyclizing) (rxn01494_c), EC 1.13.11.-, 1.13.11.29
   L-Dopa + O2 → 4-(L-Alanin-3-yl)-2-hydroxy-cis,cis-muconate 6-semialdehyde + H+  (cytosol)
   Genes: mtv:RVBD_0781

4. 5-Oxopent-3-ene-1,2,5-tricarboxylate carboxy-lyase (rxn03041_c), EC 4.1.1.68
   5-Carboxy-2-oxohept-3-enedioate + H+ → 2-Hydroxyhepta-2,4-dienedioate + CO2  (cytosol)
   Genes: aad:TC41_0457

5. rxn02885 (rxn02885_c), EC 5.3.2.M1, 5.3.3.-
   2-Oxohept-3-enedioate ⇌ 2-Hydroxyhepta-2,4-dienedioate  (cytosol)
   Genes: aad:TC41_0457

Genes: sye:Syncc9902_1470, gvh:HMPREF9231_0240, gvg:HMPREF0421_20841, mtv:RVBD_0781, aad:TC41_0457